# Biosynthesis of cofactors - Passer montanus (Eurasian tree sparrow)
KEGG pathway pmoa01240
Organism: Passer montanus (Eurasian tree sparrow) (Eukaryotes > Animals > Birds > Passeriformes)
Genes are placed on KEGG's reference pathway by orthology. The organism may not use every step.
Class: Pathway map

Heme biosynthesis, animals and fungi, glycine => heme (module M00868, complete in this genome):
1. Glycine => 5-Aminolevulinate. Succinyl-CoA + Glycine <=> 5-Aminolevulinate + CoA + CO2 (R00830, EC 2.3.1.37). Catalysed by 5-aminolevulinate synthase: ALAS1 (120495615).
2. 5-Aminolevulinate => Porphobilinogen. 2 5-Aminolevulinate <=> Porphobilinogen + 2 H2O (R00036, EC 4.2.1.24). Catalysed by porphobilinogen synthase: ALAD (120507416).
3. Porphobilinogen => Hydroxymethylbilane. 4 Porphobilinogen + H2O <=> Hydroxymethylbilane + 4 Ammonia (R00084, EC 2.5.1.61). Catalysed by hydroxymethylbilane synthase: HMBS (120508464).
4. Hydroxymethylbilane => Uroporphyrinogen III. Hydroxymethylbilane <=> Uroporphyrinogen III + H2O (R03165, EC 4.2.1.75). Catalysed by uroporphyrinogen-III synthase: UROS (120512771).
5. Uroporphyrinogen III => Coproporphyrinogen III. Uroporphyrinogen III <=> Coproporphyrinogen III + 4 CO2 (R03197, EC 4.1.1.37). Catalysed by uroporphyrinogen decarboxylase: UROD (120503312).
6. Coproporphyrinogen III => Protoporphyrinogen IX. Coproporphyrinogen III + Oxygen <=> Protoporphyrinogen IX + 2 CO2 + 2 H2O (R03220, EC 1.3.3.3). Catalysed by coproporphyrinogen III oxidase: CPOX (120506321).
7. Protoporphyrinogen IX => Protoporphyrin. Protoporphyrinogen IX + 3 Oxygen <=> Protoporphyrin + 3 Hydrogen peroxide (R03222, EC 1.3.3.4). Catalysed by protoporphyrinogen/coproporphyrinogen III oxidase: PPOX (120506564).
8. Protoporphyrin => Heme. Protoporphyrin + Fe2+ <=> Heme + 2 H+ (R00310, EC 4.98.1.1). Catalysed by protoporphyrin/coproporphyrin ferrochelatase: FECH (120501736).

Ubiquinone biosynthesis, eukaryotes, 4-hydroxybenzoate + polyprenyl-PP => ubiquinone (module M00128, complete in this genome):
1. 4-Hydroxybenzoate + all-trans-Polyprenyl diphosphate => 4-Hydroxy-3-polyprenylbenzoate. all-trans-Polyprenyl diphosphate + 4-Hydroxybenzoate <=> 4-Hydroxy-3-polyprenylbenzoate + Diphosphate (R05000, EC 2.5.1.39). Catalysed by 4-hydroxybenzoate polyprenyltransferase: COQ2 (120496047).
2. 4-Hydroxy-3-polyprenylbenzoate => 3,4-Dihydroxy-5-polyprenylbenzoate. 4-Hydroxy-3-polyprenylbenzoate + 2 Reduced [2Fe-2S] ferredoxin + Oxygen + 2 H+ <=> 3,4-Dihydroxy-5-polyprenylbenzoate + 2 Oxidized [2Fe-2S] ferredoxin + H2O (R08770, EC 1.14.15.45). Catalysed by 4-hydroxy-3-polyprenylbenzoate 5-hydroxylase / 2-methoxy-6-polyprenylphenol 4-hydroxylase: COQ6 (120500392).
3. 3,4-Dihydroxy-5-polyprenylbenzoate => 3-Methoxy-4-hydroxy-5-polyprenylbenzoate. 3,4-Dihydroxy-5-polyprenylbenzoate + S-Adenosyl-L-methionine <=> 3-Methoxy-4-hydroxy-5-polyprenylbenzoate + S-Adenosyl-L-homocysteine (R08771, EC 2.1.1.114). Catalysed by polyprenyldihydroxybenzoate methyltransferase / 3-demethylubiquinol 3-O-methyltransferase: COQ3 (120512020).
4. 3-Methoxy-4-hydroxy-5-polyprenylbenzoate => 2-Polyprenyl-6-methoxyphenol. 3-Methoxy-4-hydroxy-5-polyprenylbenzoate <=> 2-Polyprenyl-6-methoxyphenol + CO2 (R08772, EC 4.1.1.130). Catalysed by 4-hydroxy-3-methoxy-5-polyprenylbenzoate decarboxylase: COQ4 (120507430).
5. 2-Polyprenyl-6-methoxyphenol => 2-Methoxy-6-all-trans-polyprenyl-1,4-benzoquinol. 2-Polyprenyl-6-methoxyphenol + 2 Reduced [2Fe-2S] ferredoxin + Oxygen + 2 H+ <=> 2-Methoxy-6-all-trans-polyprenyl-1,4-benzoquinol + 2 Oxidized [2Fe-2S] ferredoxin + H2O (R13426, EC 1.14.15.46). Catalysed by 4-hydroxy-3-polyprenylbenzoate 5-hydroxylase / 2-methoxy-6-polyprenylphenol 4-hydroxylase: COQ6.
6. 2-Methoxy-6-all-trans-polyprenyl-1,4-benzoquinol => 5-Methoxy-2-methyl-3-(all-trans-polyprenyl)benzene-1,4-diol. S-Adenosyl-L-methionine + 2-Methoxy-6-all-trans-polyprenyl-1,4-benzoquinol <=> S-Adenosyl-L-homocysteine + 5-Methoxy-2-methyl-3-(all-trans-polyprenyl)benzene-1,4-diol (R09737, EC 2.1.1.201). Catalysed by 2-methoxy-6-polyprenyl-1,4-benzoquinol methylase: COQ5 (120510285).
7. 5-Methoxy-2-methyl-3-(all-trans-polyprenyl)benzene-1,4-diol => 2-Polyprenyl-3-methyl-6-methoxy-1,4-benzoquinone. Reaction R13456. No gene is listed for this step.
8. 2-Polyprenyl-3-methyl-6-methoxy-1,4-benzoquinone => 2-Polyprenyl-3-methyl-5-hydroxy-6-methoxy-1,4-benzoquinone. 2-Polyprenyl-3-methyl-6-methoxy-1,4-benzoquinone + NADH + Oxygen <=> 2-Polyprenyl-3-methyl-5-hydroxy-6-methoxy-1,4-benzoquinone + NAD+ + H2O (R13408, EC 1.14.13.253). Catalysed by 3-demethoxyubiquinone 3-hydroxylase (NADH): COQ7 (120513256).
9. 2-Polyprenyl-3-methyl-5-hydroxy-6-methoxy-1,4-benzoquinone => Ubiquinone. 2-Polyprenyl-3-methyl-5-hydroxy-6-methoxy-1,4-benzoquinone + S-Adenosyl-L-methionine <=> Ubiquinone + S-Adenosyl-L-homocysteine (R08781, EC 2.1.1.64). Catalysed by polyprenyldihydroxybenzoate methyltransferase / 3-demethylubiquinol 3-O-methyltransferase: COQ3.

Ascorbate biosynthesis, animals, glucose-1P => ascorbate (module M00129, complete in this genome):
1. D-Glucose 1-phosphate => UDP-glucose. UTP + D-Glucose 1-phosphate <=> Diphosphate + UDP-glucose (R00289, EC 2.7.7.9). Catalysed by UTP--glucose-1-phosphate uridylyltransferase: UGP2 (120506916).
2. UDP-glucose => UDP-glucuronate. UDP-glucose + H2O + 2 NAD+ <=> UDP-glucuronate + 2 NADH + 2 H+ (R00286, EC 1.1.1.22). Catalysed by UDPglucose 6-dehydrogenase: UGDH (120497474).
3. UDP-glucuronate => beta-D-Glucuronoside. UDP-glucuronate + ROH <=> UDP + beta-D-Glucuronoside (R01383, EC 2.4.1.17). Catalysed by glucuronosyltransferase: 120498384, 120498385, 120499643, 120499646, 120499648, 120502680, 120505947.
4. beta-D-Glucuronoside => D-Glucuronate. H2O + beta-D-Glucuronoside <=> D-Glucuronate + Alcohol (R01478, EC 3.2.1.31). Catalysed by beta-glucuronidase: GUSB (120507862).
5. D-Glucuronate => L-Gulonate. L-Gulonate + NADP+ <=> D-Glucuronate + NADPH + H+ (R01481, EC 1.1.1.2). Catalysed by alcohol dehydrogenase (NADP+): AKR1A1 (120503262).
6. L-Gulonate => L-Gulono-1,4-lactone. L-Gulono-1,4-lactone + H2O <=> L-Gulonate (R02933, EC 3.1.1.17). Catalysed by gluconolactonase: 120510189, 120510190.
7. L-Gulono-1,4-lactone => Ascorbate. L-Gulono-1,4-lactone + Oxygen <=> L-xylo-Hexulonolactone + Hydrogen peroxide (R03184, EC 1.1.3.8). Catalysed by L-gulonolactone oxidase: 120510390. Then: Ascorbate <=> L-xylo-Hexulonolactone (R00647). Non-enzymatic. Alternatively: L-Gulono-1,4-lactone + Oxygen <=> Ascorbate + Hydrogen peroxide (R10053, EC 1.1.3.8). Catalysed by L-gulonolactone oxidase: 120510390.

Adenine ribonucleotide biosynthesis, IMP => ADP,ATP (module M00049, complete in this genome):
1. IMP => N6-(1,2-Dicarboxyethyl)-AMP. GTP + IMP + L-Aspartate <=> GDP + Orthophosphate + N6-(1,2-Dicarboxyethyl)-AMP (R01135, EC 6.3.4.4). Catalysed by adenylosuccinate synthase: ADSS2 (120496899), ADSS1 (120503700).
2. N6-(1,2-Dicarboxyethyl)-AMP => AMP. N6-(1,2-Dicarboxyethyl)-AMP <=> Fumarate + AMP (R01083, EC 4.3.2.2). Catalysed by adenylosuccinate lyase: ADSL (120510047).
3. AMP => ADP. ATP + AMP <=> 2 ADP (R00127, EC 2.7.4.3). Catalysed by adenylate kinase: AK5 (120503153), AK4 (120503378), AK7 (120503779), AK1 (120507397), AK8 (120507500), AK2 (120513806); adenylate kinase: AK6 (120496171); adenylate/nucleoside-diphosphate kinase: AK9 (120510242). Alternatively: Nucleoside triphosphate + AMP <=> NDP + ADP (R00333, EC 2.7.4.10). Catalysed by nucleoside-triphosphate--adenylate kinase: AK3 (120511956).
4. ADP => ATP. ATP + NDP <=> ADP + Nucleoside triphosphate (R00331, EC 2.7.4.6). Catalysed by nucleoside-diphosphate kinase: NME6 (120500104), 120505691, 120505692, NME7 (120506397), 120512929, NME3 (120512930); adenylate/nucleoside-diphosphate kinase: AK9.

Pyrimidine ribonucleotide biosynthesis, UMP => UDP/UTP,CDP/CTP (module M00052, complete in this genome):
1. UMP <=> UDP. ATP + UMP <=> ADP + UDP (R00158, EC 2.7.4.14). Catalysed by UMP-CMP kinase: CMPK1 (120503220); UMP-CMP kinase 2, mitochondrial: CMPK2 (120505264).
2. UDP <=> UTP. ATP + UDP <=> ADP + UTP (R00156, EC 2.7.4.6). Catalysed by nucleoside-diphosphate kinase: NME6, 120505691, 120505692, NME7, 120512929, NME3; adenylate/nucleoside-diphosphate kinase: AK9.
3. UTP => CTP. ATP + UTP + Ammonia <=> ADP + Orthophosphate + CTP (R00571, EC 6.3.4.2). Catalysed by CTP synthase: CTPS2 (120504538), CTPS1 (120511670). Alternatively: ATP + UTP + L-Glutamine + H2O <=> ADP + Orthophosphate + CTP + L-Glutamate (R00573, EC 6.3.4.2). Catalysed by CTP synthase: CTPS2, CTPS1.
4. CTP <=> CDP. ATP + CDP <=> ADP + CTP (R00570, EC 2.7.4.6). Catalysed by nucleoside-diphosphate kinase: NME6, 120505691, 120505692, NME7, 120512929, NME3; adenylate/nucleoside-diphosphate kinase: AK9.

C1-unit interconversion, eukaryotes (module M00141, complete in this genome):
1. Tetrahydrofolate => 5,10-Methylenetetrahydrofolate. 5,10-Methylenetetrahydrofolate + Glycine + H2O <=> Tetrahydrofolate + L-Serine (R00945, EC 2.1.2.1). Catalysed by glycine hydroxymethyltransferase: SHMT2 (120499461), SHMT1 (120512943).
2. 5,10-Methylenetetrahydrofolate <=> 5,10-Methenyltetrahydrofolate. 5,10-Methylenetetrahydrofolate + NADP+ <=> 5,10-Methenyltetrahydrofolate + NADPH (R01220, EC 1.5.1.5). Catalysed by methylenetetrahydrofolate dehydrogenase (NADP+) / methenyltetrahydrofolate cyclohydrolase / formyltetrahydrofolate synthetase: MTHFD1 (120513525). Alternatively: 5,10-Methylenetetrahydrofolate + NAD+ <=> 5,10-Methenyltetrahydrofolate + NADH (R01218, EC 1.5.1.15). Catalysed by methylenetetrahydrofolate dehydrogenase(NAD+) / 5,10-methenyltetrahydrofolate cyclohydrolase: 120498781, MTHFD2 (120499127).
3. 5,10-Methenyltetrahydrofolate <=> 10-Formyltetrahydrofolate. 5,10-Methenyltetrahydrofolate + H2O <=> 10-Formyltetrahydrofolate + H+ (R01655, EC 3.5.4.9). Catalysed by methylenetetrahydrofolate dehydrogenase (NADP+) / methenyltetrahydrofolate cyclohydrolase / formyltetrahydrofolate synthetase: MTHFD1; methylenetetrahydrofolate dehydrogenase(NAD+) / 5,10-methenyltetrahydrofolate cyclohydrolase: 120498781, MTHFD2.
4. 10-Formyltetrahydrofolate => Tetrahydrofolate. Tetrahydrofolate + Formate + ATP <=> ADP + Orthophosphate + 10-Formyltetrahydrofolate (R00943, EC 6.3.4.3). Catalysed by methylenetetrahydrofolate dehydrogenase (NADP+) / methenyltetrahydrofolate cyclohydrolase / formyltetrahydrofolate synthetase: MTHFD1; monofunctional C1-tetrahydrofolate synthase, mitochondrial: MTHFD1L (120501351).

Coenzyme A biosynthesis, pantothenate => CoA (module M00120, complete in this genome):
1. Pantothenate => D-4'-Phosphopantothenate. ATP + Pantothenate <=> ADP + D-4'-Phosphopantothenate (R03018, EC 2.7.1.33). Catalysed by type II pantothenate kinase: PANK3 (120498449), PANK1 (120502200), PANK2 (120509539).
2. D-4'-Phosphopantothenate => (R)-4'-Phosphopantothenoyl-L-cysteine. ATP + D-4'-Phosphopantothenate + L-Cysteine <=> AMP + Diphosphate + (R)-4'-Phosphopantothenoyl-L-cysteine (R04230, EC 6.3.2.51). Catalysed by phosphopantothenate---cysteine ligase (ATP): PPCS (120496749).
3. (R)-4'-Phosphopantothenoyl-L-cysteine => Pantetheine 4'-phosphate. (R)-4'-Phosphopantothenoyl-L-cysteine <=> Pantetheine 4'-phosphate + CO2 (R03269, EC 4.1.1.36). Catalysed by phosphopantothenoylcysteine decarboxylase: PPCDC (120513184).
4. Pantetheine 4'-phosphate => Dephospho-CoA. ATP + Pantetheine 4'-phosphate <=> Diphosphate + Dephospho-CoA (R03035, EC 2.7.7.3). Catalysed by phosphopantetheine adenylyltransferase / dephospho-CoA kinase: COASY (120496588).
5. Dephospho-CoA => CoA. ATP + Dephospho-CoA <=> ADP + CoA (R00130, EC 2.7.1.24). Catalysed by phosphopantetheine adenylyltransferase / dephospho-CoA kinase: COASY.

Molybdenum cofactor biosynthesis, GTP => molybdenum cofactor (module M00880, complete in this genome):
1. GTP => (8S)-3',8-Cyclo-7,8-dihydroguanosine 5'-triphosphate. GTP + S-Adenosyl-L-methionine + Reduced acceptor <=> (8S)-3',8-Cyclo-7,8-dihydroguanosine 5'-triphosphate + 5'-Deoxyadenosine + L-Methionine + Acceptor (R09394, EC 4.1.99.22). Catalysed by GTP 3',8-cyclase / cyclic pyranopterin monophosphate synthase: MOCS1 (120496880).
2. (8S)-3',8-Cyclo-7,8-dihydroguanosine 5'-triphosphate => Precursor Z. (8S)-3',8-Cyclo-7,8-dihydroguanosine 5'-triphosphate + H2O <=> Precursor Z + Diphosphate (R11372, EC 4.6.1.17). Catalysed by GTP 3',8-cyclase / cyclic pyranopterin monophosphate synthase: MOCS1.
3. Precursor Z => Molybdopterin. Precursor Z + 2 Thiocarboxy-[sulfur-carrier protein] <=> Molybdopterin + 2 Sulfur-carrier protein (R09395, EC 2.8.1.12). Catalysed by molybdopterin synthase catalytic subunit: 120502330.
4. Molybdopterin => Adenylated molybdopterin. ATP + Molybdopterin <=> Diphosphate + Adenylated molybdopterin (R09726, EC 2.7.7.75). Catalysed by gephyrin: GPHN (120500220).
5. Adenylated molybdopterin => Molybdoenzyme molybdenum cofactor. Adenylated molybdopterin + Molybdate <=> Molybdoenzyme molybdenum cofactor + AMP + H2O (R09735, EC 2.10.1.1). Catalysed by gephyrin: GPHN.

Lipoic acid biosynthesis, animals and bacteria, octanoyl-ACP => dihydrolipoyl-H => dihydrolipoyl-E2 (module M00883, complete in this genome):
1. Octanoyl-[acp] => [Glycine cleavage system H]-N6-octanoyl-L-lysine. Octanoyl-[acp] + Glycine cleavage system H <=> [Glycine cleavage system H]-N6-octanoyl-L-lysine + Acyl-carrier protein (R12428, EC 2.3.1.181). Catalysed by lipoyl(octanoyl) transferase 2: LIPT2 (120496496).
2. [Glycine cleavage system H]-N6-octanoyl-L-lysine => Dihydrolipoylprotein. [Glycine cleavage system H]-N6-octanoyl-L-lysine + [Fe-S] cluster scaffold protein carrying a [4Fe-4S]2+ cluster + 2 S-Adenosyl-L-methionine + 2 Reduced [2Fe-2S] ferredoxin + 8 H+ <=> Dihydrolipoylprotein + [Fe-S] cluster scaffold protein + 2 Hydrogen sulfide + 4 Fe2+ + 2 L-Methionine + 2 5'-Deoxyadenosine + 2 Oxidized [2Fe-2S] ferredoxin (R12424, EC 2.8.1.8). Catalysed by lipoyl synthase: LIAS (120497467).
3. Dihydrolipoylprotein => Enzyme N6-(dihydrolipoyl)lysine. Dihydrolipoylprotein + Lipoyl-carrier protein E2 <=> Glycine cleavage system H + Enzyme N6-(dihydrolipoyl)lysine (R12432, EC 2.3.1.204). Catalysed by lipoyltransferase 1: LIPT1 (120504597).

Glutathione biosynthesis, glutamate => glutathione (module M00118, complete in this genome):
1. L-Glutamate => gamma-L-Glutamyl-L-cysteine. ATP + L-Glutamate + L-Cysteine <=> ADP + Orthophosphate + gamma-L-Glutamyl-L-cysteine (R00894, EC 6.3.2.2). Catalysed by glutamate---cysteine ligase catalytic subunit: GCLC (120510378); glutamate---cysteine ligase regulatory subunit: GCLM (120510808).
2. gamma-L-Glutamyl-L-cysteine => Glutathione. ATP + gamma-L-Glutamyl-L-cysteine + Glycine <=> ADP + Orthophosphate + Glutathione (R00497, EC 6.3.2.3). Catalysed by glutathione synthase: GSS (120511285).

NAD biosynthesis, tryptophan => quinolinate => NAD (module M00912, partly present):
1. L-Tryptophan => L-Formylkynurenine. L-Tryptophan + Oxygen <=> L-Formylkynurenine (R00678, EC 1.13.11.11, 1.13.11.52). Catalysed by tryptophan 2,3-dioxygenase: TDO2 (120497993); indoleamine 2,3-dioxygenase: 120505687.
2. L-Formylkynurenine => L-Kynurenine. L-Formylkynurenine + H2O <=> Formate + L-Kynurenine (R01959, EC 3.5.1.9). Catalysed by arylformamidase: AFMID (120505621).
3. L-Kynurenine => 3-Hydroxy-L-kynurenine. L-Kynurenine + Oxygen + NADPH + H+ <=> 3-Hydroxy-L-kynurenine + NADP+ + H2O (R01960, EC 1.14.13.9). Catalysed by kynurenine 3-monooxygenase: KMO (120511558).
4. 3-Hydroxy-L-kynurenine => 3-Hydroxyanthranilate. 3-Hydroxy-L-kynurenine + H2O <=> 3-Hydroxyanthranilate + L-Alanine (R02668, EC 3.7.1.3). Catalysed by kynureninase: KYNU (120498917).
5. 3-Hydroxyanthranilate => 2-Amino-3-carboxymuconate semialdehyde. 3-Hydroxyanthranilate + Oxygen <=> 2-Amino-3-carboxymuconate semialdehyde (R02665, EC 1.13.11.6). Catalysed by 3-hydroxyanthranilate 3,4-dioxygenase: HAAO (120497027).
6. 2-Amino-3-carboxymuconate semialdehyde => Quinolinate. Quinolinate + H2O <=> 2-Amino-3-carboxymuconate semialdehyde (R04293). Non-enzymatic.
7. Quinolinate => Nicotinate D-ribonucleotide. Reaction R03348. No gene is listed for this step.
8. Nicotinate D-ribonucleotide => Deamino-NAD+. ATP + Nicotinate D-ribonucleotide <=> Diphosphate + Deamino-NAD+ (R03005, EC 2.7.7.1, 2.7.7.18). Catalysed by nicotinamide mononucleotide adenylyltransferase: NMNAT2 (120510492), NMNAT1 (120511031), NMNAT3 (120511214).
9. Deamino-NAD+ => NAD+. ATP + Deamino-NAD+ + L-Glutamine + H2O <=> AMP + Diphosphate + NAD+ + L-Glutamate (R00257, EC 6.3.5.1). Catalysed by NAD+ synthase (glutamine-hydrolysing): NADSYN1 (120509882).

De novo pyrimidine biosynthesis, glutamine (+ PRPP) => UMP (module M00051, partly present):
1. L-Glutamine => Carbamoyl phosphate. 2 ATP + L-Glutamine + HCO3- + H2O <=> 2 ADP + Orthophosphate + L-Glutamate + Carbamoyl phosphate (R00575, EC 6.3.5.5). Catalysed by carbamoyl-phosphate synthase / aspartate carbamoyltransferase / dihydroorotase: CAD (120502873).
2. Carbamoyl phosphate => N-Carbamoyl-L-aspartate. Carbamoyl phosphate + L-Aspartate <=> Orthophosphate + N-Carbamoyl-L-aspartate (R01397, EC 2.1.3.2). Catalysed by carbamoyl-phosphate synthase / aspartate carbamoyltransferase / dihydroorotase: CAD.
3. N-Carbamoyl-L-aspartate => (S)-Dihydroorotate. (S)-Dihydroorotate + H2O <=> N-Carbamoyl-L-aspartate (R01993, EC 3.5.2.3). Catalysed by carbamoyl-phosphate synthase / aspartate carbamoyltransferase / dihydroorotase: CAD.
4. (S)-Dihydroorotate => Orotate. (S)-Dihydroorotate + Quinone <=> Orotate + Hydroquinone (R01868, EC 1.3.5.2). Catalysed by dihydroorotate dehydrogenase: DHODH (120496228).
5. Orotate + 5-Phospho-alpha-D-ribose 1-diphosphate => Orotidine 5'-phosphate. Orotidine 5'-phosphate + Diphosphate <=> Orotate + 5-Phospho-alpha-D-ribose 1-diphosphate (R01870, EC 2.4.2.10). Catalysed by uridine monophosphate synthetase: UMPS (120498581).
6. Orotidine 5'-phosphate => UMP. Orotidine 5'-phosphate <=> UMP + CO2 (R00965, EC 4.1.1.23). Catalysed by uridine monophosphate synthetase: UMPS.

Heme biosynthesis, bacteria, glutamyl-tRNA => coproporphyrin III => heme (module M00926, partly present):
1. L-Glutamyl-tRNA(Glu) => (S)-4-Amino-5-oxopentanoate. Reaction R04109. No gene is listed for this step.
2. (S)-4-Amino-5-oxopentanoate => 5-Aminolevulinate. Reaction R02272. No gene is listed for this step.
3. 5-Aminolevulinate => Porphobilinogen. Reaction R00036 (ALAD), as in step 2 of module M00868.
4. Porphobilinogen => Hydroxymethylbilane. Reaction R00084 (HMBS), as in step 3 of module M00868.
5. Hydroxymethylbilane => Uroporphyrinogen III. Reaction R03165 (UROS), as in step 4 of module M00868.
6. Uroporphyrinogen III => Coproporphyrinogen III. Reaction R03197 (UROD), as in step 5 of module M00868.
7. Coproporphyrinogen III => Coproporphyrin III. Coproporphyrinogen III + 3 Oxygen <=> Coproporphyrin III + 3 Hydrogen peroxide (R04178, EC 1.3.3.15). Catalysed by protoporphyrinogen/coproporphyrinogen III oxidase: PPOX.
8. Coproporphyrin III => Fe-coproporphyrin III. Fe-coproporphyrin III + 2 H+ <=> Coproporphyrin III + Fe2+ (R11329, EC 4.99.1.9). Catalysed by protoporphyrin/coproporphyrin ferrochelatase: FECH.
9. Fe-coproporphyrin III => Heme. Reaction R11522. No gene is listed for this step.

NAD biosynthesis, aspartate => quinolinate => NAD (module M00115, partly present):
1. L-Aspartate => Iminoaspartate. L-Aspartate + NAD+ <=> Iminoaspartate + NADH + H+ (R07410, EC 1.4.1.21). Catalysed by aspartate dehydrogenase: ASPDH (120506287). Alternatively: L-Aspartate + NADP+ <=> Iminoaspartate + NADPH + H+ (R07407, EC 1.4.1.21). Catalysed by aspartate dehydrogenase: ASPDH.
2. Iminoaspartate => Quinolinate. Reaction R04292. No gene is listed for this step.
3. Quinolinate => Nicotinate D-ribonucleotide. Reaction R03348. No gene is listed for this step.
4. Nicotinate D-ribonucleotide => Deamino-NAD+. Reaction R03005 (NMNAT2, NMNAT1, NMNAT3), as in step 8 of module M00912.
5. Deamino-NAD+ => NAD+. Reaction R00257 (NADSYN1), as in step 9 of module M00912.

Lipoic acid biosynthesis, plants and bacteria, octanoyl-ACP => dihydrolipoyl-E2/H (module M00881, partly present):
1. Octanoyl-[acp] => [Lipoyl-carrier protein E2]-N6-octanoyl-L-lysine. Octanoyl-[acp] + Lipoyl-carrier protein E2 <=> [Lipoyl-carrier protein E2]-N6-octanoyl-L-lysine + Acyl-carrier protein (R12427, EC 2.3.1.181). Catalysed by lipoyltransferase 1: LIPT1.
2. [Lipoyl-carrier protein E2]-N6-octanoyl-L-lysine => Enzyme N6-(dihydrolipoyl)lysine. [Lipoyl-carrier protein E2]-N6-octanoyl-L-lysine + [Fe-S] cluster scaffold protein carrying a [4Fe-4S]2+ cluster + 2 S-Adenosyl-L-methionine + 2 Reduced [2Fe-2S] ferredoxin + 8 H+ <=> Enzyme N6-(dihydrolipoyl)lysine + [Fe-S] cluster scaffold protein + 2 Hydrogen sulfide + 4 Fe2+ + 2 L-Methionine + 2 5'-Deoxyadenosine + 2 Oxidized [2Fe-2S] ferredoxin (R12423, EC 2.8.1.8). Catalysed by lipoyl synthase: LIAS.
3. From the substrate of step 1: Octanoyl-[acp] => [Glycine cleavage system H]-N6-octanoyl-L-lysine. Reaction R12428 (LIPT2), as in step 1 of module M00883.
4. [Glycine cleavage system H]-N6-octanoyl-L-lysine => Dihydrolipoylprotein. Reaction R12424 (LIAS), as in step 2 of module M00883.

Further reactions:
- L-Glutamate => L-Glutamyl-tRNA(Glu). tRNA(Glu) + L-Glutamate + ATP <=> L-Glutamyl-tRNA(Glu) + Diphosphate + AMP (R05578, EC 6.1.1.17). Catalysed by glutamyl-tRNA synthetase: EARS2 (120513233); bifunctional glutamyl/prolyl-tRNA synthetase: EPRS1 (120498857).
- Malonyl-[acp] methyl ester => 3-Ketoglutaryl-[acp] methyl ester. Malonyl-[acp] methyl ester + Malonyl-[acyl-carrier protein] <=> 3-Ketoglutaryl-[acp] methyl ester + CO2 + Acyl-carrier protein (R10115, EC 2.3.1.179). Catalysed by 3-oxoacyl-[acyl-carrier-protein] synthase II: OXSM (120503660).
- Glutaryl-[acp] methyl ester => 3-Ketopimeloyl-[acp] methyl ester. Glutaryl-[acp] methyl ester + Malonyl-[acyl-carrier protein] <=> 3-Ketopimeloyl-[acp] methyl ester + CO2 + Acyl-carrier protein (R10119, EC 2.3.1.179). Catalysed by 3-oxoacyl-[acyl-carrier-protein] synthase II: OXSM.
- Riboflavin => FMN. ATP + Riboflavin <=> ADP + FMN (R00549, EC 2.7.1.26). Catalysed by riboflavin kinase: RFK (120512014).
- FMN => FAD. ATP + FMN <=> Diphosphate + FAD (R00161, EC 2.7.7.2). Catalysed by FAD synthetase: FLAD1 (120498884).
- 5-Methoxy-2-methyl-3-(all-trans-polyprenyl)benzene-1,4-diol => 3-Demethylubiquinol. 5-Methoxy-2-methyl-3-(all-trans-polyprenyl)benzene-1,4-diol + Reduced acceptor + Oxygen <=> 3-Demethylubiquinol + Acceptor + H2O (R12067, EC 1.14.99.60). Catalysed by 3-demethoxyubiquinol 3-hydroxylase: COQ7.
- Cob(II)yrinate a,c diamide => Adenosyl cobyrinate a,c diamide. 2 ATP + 2 Cob(II)yrinate a,c diamide + [Reduced NADPH---hemoprotein reductase] <=> 2 Triphosphate + 2 Adenosyl cobyrinate a,c diamide + [Oxidized NADPH---hemoprotein reductase] (R12184, EC 2.5.1.17). Catalysed by cob(I)alamin adenosyltransferase: MMAB (120509771).
- D-Fructose 6-phosphate => D-Mannose 6-phosphate. D-Mannose 6-phosphate <=> D-Fructose 6-phosphate (R00772, EC 5.3.1.8). Catalysed by mannose-6-phosphate isomerase: MPI (120512924).
- D-Mannose 6-phosphate <=> D-Mannose 1-phosphate (R01818, EC 5.4.2.8). Catalysed by phosphomannomutase: PMM1 (120509955), PMM2 (120513020).
- D-Mannose 1-phosphate => GDP-mannose. GTP + D-Mannose 1-phosphate <=> Diphosphate + GDP-mannose (R00885, EC 2.7.7.13). Catalysed by mannose-1-phosphate guanylyltransferase: GMPPB (120495758), GMPPA (120496847).
- Dihydropteroate => Dihydrofolate. ATP + Dihydropteroate + L-Glutamate <=> ADP + Orthophosphate + Dihydrofolate (R02237, EC 6.3.2.17). Catalysed by folylpolyglutamate synthase: FPGS (120507423).
- Dihydrofolate <=> Tetrahydrofolate. Tetrahydrofolate + NAD+ <=> Dihydrofolate + NADH + H+ (R00936, EC 1.5.1.3). Catalysed by dihydrofolate reductase: DHFR (120496166).
- Dihydrofolate <=> Tetrahydrofolate. Tetrahydrofolate + NADP+ <=> Dihydrofolate + NADPH + H+ (R00939, EC 1.5.1.3). Catalysed by dihydrofolate reductase: DHFR.
- 2-Oxo-3-hydroxy-4-phosphobutanoate <=> O-Phospho-4-hydroxy-L-threonine. O-Phospho-4-hydroxy-L-threonine + 2-Oxoglutarate <=> 2-Oxo-3-hydroxy-4-phosphobutanoate + L-Glutamate (R05085, EC 2.6.1.52). Catalysed by phosphoserine aminotransferase: PSAT1 (120512045).
- Pyridoxine phosphate => Pyridoxal phosphate. Pyridoxine phosphate + Oxygen <=> Hydrogen peroxide + Pyridoxal phosphate (R00278, EC 1.4.3.5). Catalysed by pyridoxamine 5'-phosphate oxidase: PNPO (120500184).
- Thiamin monophosphate => Thiamine. Thiamin monophosphate + H2O <=> Thiamine + Orthophosphate (R02135, EC 3.1.3.1). Catalysed by alkaline phosphatase: ALPL (120496753), 120504353, 120509817.
- Thiamine => Thiamin diphosphate. ATP + Thiamine <=> AMP + Thiamin diphosphate (R00619, EC 2.7.6.2). Catalysed by thiamine pyrophosphokinase: TPK1 (120505038).
- L-Valine <=> 3-Methyl-2-oxobutanoic acid. L-Valine + 2-Oxoglutarate <=> 3-Methyl-2-oxobutanoic acid + L-Glutamate (R01214, EC 2.6.1.42). Catalysed by branched-chain amino acid aminotransferase: BCAT1 (120497131).
- 3-Aminopropanal => beta-Alanine. 3-Aminopropanal + NAD+ + H2O <=> beta-Alanine + NADH + H+ (R00904, EC 1.2.1.3). Catalysed by aldehyde dehydrogenase (NAD+): 120507694, ALDH3A2 (120507706), ALDH2 (120509795).
- 7,8-Dihydroneopterin 3'-triphosphate => 7,8-Dihydroneopterin. 7,8-Dihydroneopterin 3'-triphosphate + 3 H2O <=> 7,8-Dihydroneopterin + 3 Orthophosphate (R04620, EC 3.1.3.1). Catalysed by alkaline phosphatase: ALPL, 120504353, 120509817.
- Phylloquinol => Vitamin K1 epoxide. Gla protein + Vitamin K1 epoxide + H2O <=> Gla protein precursor + Phylloquinol + CO2 + Oxygen (R05144, EC 4.1.1.90). Catalysed by vitamin K-dependent gamma-carboxylase: GGCX (120504920).
- Vitamin K1 epoxide => Phylloquinone. Phylloquinone + Oxidized dithiothreitol + H2O <=> Vitamin K1 epoxide + Dithiothreitol (R03511, EC 1.17.4.4). Catalysed by vitamin-K-epoxide reductase (warfarin-sensitive): VKORC1L1 (120507865), 120508519.
- Heme => Heme O. Heme + H2O + trans,trans-Farnesyl diphosphate <=> Heme O + Diphosphate (R07411, EC 2.5.1.141). Catalysed by heme o synthase: 120499722.
- Heme O => Heme A. Heme O + H2O + 2 Acceptor <=> Heme A + 2 Reduced acceptor (R07412, EC 1.17.99.9). Catalysed by heme a synthase: COX15 (120501973).
- GTP => 7,8-Dihydroneopterin 3'-triphosphate. GTP + H2O <=> 7,8-Dihydroneopterin 3'-triphosphate + Formate (R00424, EC 3.5.4.16). Catalysed by GTP cyclohydrolase IA: GCH1 (120503845).
- 7,8-Dihydroneopterin 3'-triphosphate => 6-Pyruvoyltetrahydropterin. 7,8-Dihydroneopterin 3'-triphosphate <=> 6-Pyruvoyltetrahydropterin + Triphosphate (R04286, EC 4.2.3.12). Catalysed by 6-pyruvoyltetrahydropterin/6-carboxytetrahydropterin synthase: PTS (120508364).
- 6-Pyruvoyltetrahydropterin => Tetrahydrobiopterin. Tetrahydrobiopterin + 2 NADP+ <=> 6-Pyruvoyltetrahydropterin + 2 NADPH + 2 H+ (R08208, EC 1.1.1.153). Catalysed by sepiapterin reductase: SPR (120509408).
- Menaquinol => 2,3-Epoxymenaquinone. 2,3-Epoxymenaquinone + Gla protein + H2O <=> Menaquinol + Gla protein precursor + CO2 + Oxygen (R09991, EC 4.1.1.90). Catalysed by vitamin K-dependent gamma-carboxylase: GGCX.
- 2,3-Epoxymenaquinone => Menaquinone. 2,3-Epoxymenaquinone + Dithiothreitol <=> Menaquinone + Oxidized dithiothreitol + H2O (R09992, EC 1.17.4.4). Catalysed by vitamin-K-epoxide reductase (warfarin-sensitive): VKORC1L1, 120508519.
- NAD+ => NADP+. ATP + NAD+ <=> ADP + NADP+ (R00104, EC 2.7.1.23). Catalysed by NAD+ kinase: NADK2 (120502393), NADK (120511047).
- Dihydrofolate <=> Folate. Dihydrofolate + NAD+ <=> Folate + NADH + H+ (R02235, EC 1.5.1.3). Catalysed by dihydrofolate reductase: DHFR.
- Folate => Tetrahydrofolate. Tetrahydrofolate + 2 NAD+ <=> Folate + 2 NADH + 2 H+ (R00937, EC 1.5.1.3). Catalysed by dihydrofolate reductase: DHFR.
- Tetrahydrofolate <=> THF-L-glutamate. ATP + Tetrahydrofolate + L-Glutamate <=> ADP + Orthophosphate + THF-L-glutamate (R00942, EC 6.3.2.17). Catalysed by folylpolyglutamate synthase: FPGS.
- Folate => Tetrahydrofolate. Tetrahydrofolate + 2 NADP+ <=> Folate + 2 NADPH + 2 H+ (R00940, EC 1.5.1.3). Catalysed by dihydrofolate reductase: DHFR.
- Dihydrofolate <=> Folate. Dihydrofolate + NADP+ <=> Folate + NADPH + H+ (R02236, EC 1.5.1.3). Catalysed by dihydrofolate reductase: DHFR.
- Enzyme N6-(dihydrolipoyl)lysine <=> Enzyme N6-(lipoyl)lysine. Enzyme N6-(dihydrolipoyl)lysine + NAD+ <=> Enzyme N6-(lipoyl)lysine + NADH + H+ (R07618, EC 1.8.1.4). Catalysed by dihydrolipoyl dehydrogenase: DLD (120498127).
- beta-Carotene => Retinal. beta-Carotene + Oxygen <=> 2 Retinal (R00032, EC 1.13.11.63). Catalysed by beta-carotene 15,15'-dioxygenase: BCO1 (120508107).
- Pyridoxal <=> Pyridoxal phosphate. Pyridoxal phosphate + H2O <=> Pyridoxal + Orthophosphate (R00173, EC 3.1.3.74). Catalysed by pyridoxal phosphatase: PDXP (120509966); pyridoxal phosphate phosphatase PHOSPHO2: PHOSPHO2 (120500062).
- Pyridoxal <=> Pyridoxal phosphate. ATP + Pyridoxal <=> ADP + Pyridoxal phosphate (R00174, EC 2.7.1.35). Catalysed by pyridoxine kinase: PDXK (120511902).
- L-Methionine => S-Adenosyl-L-methionine. Orthophosphate + Diphosphate + S-Adenosyl-L-methionine <=> ATP + L-Methionine + H2O (R00177, EC 2.5.1.6). Catalysed by S-adenosylmethionine synthetase: MAT2B (120498566), MAT2A (120505022), MAT1A (120507276).
- Nicotinate => Nicotinate D-ribonucleotide. Nicotinate D-ribonucleotide + Diphosphate + ADP + Orthophosphate <=> Nicotinate + 5-Phospho-alpha-D-ribose 1-diphosphate + ATP + H2O + H+ (R01724, EC 6.3.4.21). Catalysed by nicotinate phosphoribosyltransferase: NAPRT (120504545).
- Cob(I)alamin => Cobamide coenzyme. ATP + Cob(I)alamin <=> Triphosphate + Cobamide coenzyme (R01492, EC 2.5.1.17). Catalysed by cob(I)alamin adenosyltransferase: MMAB.
- Pyridoxine <=> Pyridoxine phosphate. ATP + Pyridoxine <=> ADP + Pyridoxine phosphate (R01909, EC 2.7.1.35). Catalysed by pyridoxine kinase: PDXK.
- Pyridoxine <=> Pyridoxine phosphate. Pyridoxine + Orthophosphate <=> Pyridoxine phosphate + H2O (R01911, EC 3.1.3.74). Catalysed by pyridoxal phosphatase: PDXP; pyridoxal phosphate phosphatase PHOSPHO2: PHOSPHO2.
- Retinol <=> Retinal. Retinol + NAD+ <=> Retinal + NADH + H+ (R02124, EC 1.1.1.105). Catalysed by all-trans-retinol dehydrogenase (NAD+): 120499285, 120499302.
- 3-(4-Hydroxyphenyl)pyruvate => Homogentisate. 3-(4-Hydroxyphenyl)pyruvate + Oxygen <=> Homogentisate + CO2 (R02521, EC 1.13.11.27). Catalysed by 4-hydroxyphenylpyruvate dioxygenase: HPD (120509727).
- L-Cysteine => [Enzyme]-S-sulfanylcysteine. [Enzyme]-cysteine + L-Cysteine <=> [Enzyme]-S-sulfanylcysteine + L-Alanine (R07460, EC 2.8.1.7). Catalysed by cysteine desulfurase: NFS1 (120497724).
- Retinol <=> Retinal. Retinol + NADP+ <=> Retinal + NADPH + H+ (R08379, EC 1.1.1.300). Catalysed by short-chain dehydrogenase/reductase 3: DHRS3 (120496756); retinol dehydrogenase 12: 120500308.
- 7,8-Dihydrobiopterin => Tetrahydrobiopterin. Tetrahydrobiopterin + NADP+ <=> 7,8-Dihydrobiopterin + NADPH + H+ (R11765, EC 1.5.1.3). Catalysed by dihydrofolate reductase: DHFR.
- THF-polyglutamate <=> THF-polyglutamate. ATP + THF-polyglutamate(n) + L-Glutamate <=> ADP + Orthophosphate + THF-polyglutamate(n+1) (R04241, EC 6.3.2.17). Catalysed by folylpolyglutamate synthase: FPGS.
- THF-polyglutamate => Tetrahydrofolate. THF-polyglutamate + (n-1) H2O <=> Tetrahydrofolate + (n-1) L-Glutamate (R04242, EC 3.4.19.9). Catalysed by gamma-glutamyl hydrolase: GGH (120499222).

Modules complete in this genome:
- Ubiquinone biosynthesis, eukaryotes, 4-hydroxybenzoate + polyprenyl-PP => ubiquinone (M00128)
- Ascorbate biosynthesis, animals, glucose-1P => ascorbate (M00129)
- Adenine ribonucleotide biosynthesis, IMP => ADP,ATP (M00049)
- Pyrimidine ribonucleotide biosynthesis, UMP => UDP/UTP,CDP/CTP (M00052)
- C1-unit interconversion, eukaryotes (M00141)
- Glutathione biosynthesis, glutamate => glutathione (M00118)
- Coenzyme A biosynthesis, pantothenate => CoA (M00120)
- Heme biosynthesis, animals and fungi, glycine => heme (M00868)
- Tetrahydrobiopterin biosynthesis, GTP => BH4 (M00842)
- Lipoic acid biosynthesis, eukaryotes, octanoyl-ACP => dihydrolipoyl-H (M00882)
- Lipoic acid biosynthesis, animals and bacteria, octanoyl-ACP => dihydrolipoyl-H => dihydrolipoyl-E2 (M00883)
- Molybdenum cofactor biosynthesis, GTP => molybdenum cofactor (M00880)
